Pathway: Thiamine metabolism - Marinobacter sp. Arc7-DN-1
KEGG pathway mara00730
Organism: Marinobacter sp. Arc7-DN-1 (Prokaryotes > Bacteria > other Gammaproteobacteria > Marinobacter)
The steps and any description are KEGG's general ones. This genome's genes are matched to them by orthology.
Class: Metabolism > Metabolism of cofactors and vitamins

Thiamine biosynthesis, prokaryotes, AIR (+ DXP/tyrosine) => TMP/TPP (module M00127, partly present)
1) Sulfur-carrier protein => Adenylyl-[sulfur-carrier protein]. Reaction R07459. No gene is listed for this step.
2) Adenylyl-[sulfur-carrier protein] => Thiocarboxy-[sulfur-carrier protein]. [Enzyme]-S-sulfanylcysteine + Adenylyl-[sulfur-carrier protein] + Reduced acceptor <=> AMP + Thiocarboxy-[sulfur-carrier protein] + [Enzyme]-cysteine + Acceptor (R07461, EC 2.8.1.4). Catalysed by tRNA uracil 4-sulfurtransferase: thiI (D0851_11060).
3) New starting compound: L-Tyrosine => Iminoglycine. Reaction R10246. No gene is listed for this step.
4) 1-Deoxy-D-xylulose 5-phosphate + Iminoglycine + Thiocarboxy-[sulfur-carrier protein] => 2-[(2R,5Z)-2-Carboxy-4-methylthiazol-5(2H)-ylidene]ethyl phosphate. Reaction R10247. No gene is listed for this step.
5) 2-[(2R,5Z)-2-Carboxy-4-methylthiazol-5(2H)-ylidene]ethyl phosphate => 2-(2-Carboxy-4-methylthiazol-5-yl)ethyl phosphate. Reaction R09977. No gene is listed for this step.
6) New starting compound: Aminoimidazole ribotide => 4-Amino-2-methyl-5-(phosphooxymethyl)pyrimidine. Aminoimidazole ribotide + S-Adenosyl-L-methionine <=> 4-Amino-2-methyl-5-(phosphooxymethyl)pyrimidine + 5'-Deoxyadenosine + L-Methionine + Formate + CO (R03472, EC 4.1.99.17). Catalysed by phosphomethylpyrimidine synthase: thiC (D0851_16060).
7) 4-Amino-2-methyl-5-(phosphooxymethyl)pyrimidine => 4-Amino-5-hydroxymethyl-2-methylpyrimidine diphosphate. ATP + 4-Amino-2-methyl-5-(phosphooxymethyl)pyrimidine <=> ADP + 4-Amino-5-hydroxymethyl-2-methylpyrimidine diphosphate (R04509, EC 2.7.4.7). Catalysed by hydroxymethylpyrimidine/phosphomethylpyrimidine kinase: D0851_15460.
8) 4-Amino-5-hydroxymethyl-2-methylpyrimidine diphosphate + 2-(2-Carboxy-4-methylthiazol-5-yl)ethyl phosphate => Thiamin monophosphate. 4-Amino-5-hydroxymethyl-2-methylpyrimidine diphosphate + 2-(2-Carboxy-4-methylthiazol-5-yl)ethyl phosphate <=> Thiamin monophosphate + Diphosphate + CO2 (R10712, EC 2.5.1.3). Catalysed by thiamine-phosphate pyrophosphorylase: D0851_15455.
9) Thiamin monophosphate => Thiamin diphosphate. ATP + Thiamin monophosphate <=> ADP + Thiamin diphosphate (R00617, EC 2.7.4.16). Catalysed by thiamine-monophosphate kinase: thiL (D0851_16265).

Thiamine salvage pathway, HMP/HET => TMP (module M00899, partly present)
1) 5-(2-Hydroxyethyl)-4-methylthiazole => 4-Methyl-5-(2-phosphooxyethyl)thiazole. Reaction R04448. No gene is listed for this step.
2) New starting compound: 4-Amino-5-hydroxymethyl-2-methylpyrimidine => 4-Amino-2-methyl-5-(phosphooxymethyl)pyrimidine. ATP + 4-Amino-5-hydroxymethyl-2-methylpyrimidine <=> ADP + 4-Amino-2-methyl-5-(phosphooxymethyl)pyrimidine (R03471, EC 2.7.1.49). Catalysed by hydroxymethylpyrimidine/phosphomethylpyrimidine kinase: D0851_15460.
3) 4-Amino-2-methyl-5-(phosphooxymethyl)pyrimidine => 4-Amino-5-hydroxymethyl-2-methylpyrimidine diphosphate. Reaction R04509 (D0851_15460), as in step 7 of module M00127.
4) 4-Amino-5-hydroxymethyl-2-methylpyrimidine diphosphate + 4-Methyl-5-(2-phosphooxyethyl)thiazole => Thiamin monophosphate. 4-Amino-5-hydroxymethyl-2-methylpyrimidine diphosphate + 4-Methyl-5-(2-phosphooxyethyl)thiazole <=> Diphosphate + Thiamin monophosphate (R03223, EC 2.5.1.3). Catalysed by thiamine-phosphate pyrophosphorylase: D0851_15455.

Further reactions
Thiamin monophosphate => Thiamine. Thiamin monophosphate + H2O <=> Thiamine + Orthophosphate (R02135, EC 3.1.3.1, 3.1.3.100). Catalysed by alkaline phosphatase: D0851_06370, D0851_06375; ribosome biogenesis GTPase / thiamine phosphate phosphatase: rsgA (D0851_06110).
Thiamin diphosphate => Thiamin monophosphate. Thiamin diphosphate + H2O <=> Thiamin monophosphate + Orthophosphate (R00615, EC 3.6.1.-). Catalysed by ribosome biogenesis GTPase / thiamine phosphate phosphatase: rsgA.
Thiamin diphosphate => Thiamin triphosphate. Thiamin diphosphate + ADP <=> Thiamin triphosphate + AMP (R11319, EC 2.7.4.3). Catalysed by adenylate kinase: D0851_17750.
D-Glyceraldehyde 3-phosphate + Pyruvate => 1-Deoxy-D-xylulose 5-phosphate. Pyruvate + D-Glyceraldehyde 3-phosphate <=> 1-Deoxy-D-xylulose 5-phosphate + CO2 (R05636, EC 2.2.1.7). Catalysed by 1-deoxy-D-xylulose-5-phosphate synthase: D0851_16710.
[Enzyme]-cysteine + L-Cysteine => [Enzyme]-S-sulfanylcysteine. [Enzyme]-cysteine + L-Cysteine <=> [Enzyme]-S-sulfanylcysteine + L-Alanine (R07460, EC 2.8.1.7). Catalysed by cysteine desulfurase: D0851_00785.
